One subsystem of Model Exported from COBRA Toolbox (emilpaulitz/PCM), a genome-scale metabolic model of an organism or community that the file does not name: 3 reactions and 1 gene.

1. monogalactosyldiacylglycerol synthase, EC 2.4.1.46
   UDP-alpha-D-galactose [chloroplast] + [GL0201] DG(18:1(9Z)_18:2(9Z,12Z)) [chloroplastMembrane] -> Uridine diphosphate [chloroplast] + H+, proton [chloroplast] + [GL0501] MGDG(18:1(9Z)/18:2(9Z,12Z)) [chloroplastMembrane]
   Evidence: PMID 11553816

2. omega-6 fatty acid desaturase, chloroplastic, EC 1.14.19.23
   O2, oxygen [chloroplast] + 2 H+, proton [chloroplast] + 2 Reduced ferredoxin [chloroplast] + [GL0501] MGDG(18:1(9Z)/18:2(9Z,12Z)) [chloroplastMembrane] -> 2 H2O, water [chloroplast] + 2 Oxidized ferredoxin [chloroplast] + [GL0501] MGDG(18:2(9Z,12Z)/18:2(9Z,12Z)) [chloroplastMembrane]
   Genes: LOC113347290

3. omega-6 fatty acid desaturase, chloroplastic, EC 1.14.19.23
   O2, oxygen [chloroplast] + 2 H+, proton [chloroplast] + 2 Reduced ferredoxin [chloroplast] + [GL0501] DGDG(18:1(9Z)_18:2(9Z,12Z)) [chloroplastMembrane] -> 2 H2O, water [chloroplast] + 2 Oxidized ferredoxin [chloroplast] + [GL0501] DGDG(18:2(9Z,12Z)/18:2(9Z,12Z)) [chloroplastMembrane]
   Genes: LOC113347290

Subsystem: galactolipid synthesis, eukaryotic pathway